Pathway: Ribosome - Microbacterium sp. XT11
KEGG pathway mix03010
Organism: Microbacterium sp. XT11 (Prokaryotes > Bacteria > Actinomycetota > Microbacterium)
Genes are placed on KEGG's reference pathway by orthology. The organism may not use every step.
Only part of this genome's gene assignments is listed here.
Class: Genetic Information Processing > Translation

## Genes
* AB663_003215: hypothetical protein [K02897]
* AB663_002363: 50S ribosomal protein L32 [K02911]
* AB663_000144: 50S ribosomal protein L36 [K02919]
* AB663_002867: 30S ribosomal protein S1 [K02945]
* AB663_000163: 30S ribosomal protein S19 [K02965]
